180164.11 (emmamglass/ProbioticsAndWomensHealth): Vitamin B6 metabolism
Organism: Blautia schinkii
12 reactions and 7 genes.
The model file names no subsystems; reactions are grouped by the subsystem or pathway that their identifiers have in BiGG, VMH, KEGG or MetaCyc, so a group may be only a fragment of its pathway.
Gene identifiers with a prefix, such as rum:CK1_06630, appear to be sequence matches in KEGG and can belong to other species.

- Pyridoxol + ATP ⇌ Pyridoxine phosphate + ADP + H+ in the cytosol. 2.7.1.35 (Plastidal) (EC 2.7.1.-), encoded by rum:CK1_06630.
- O2 + Pyridoxine phosphate → Pyridoxal phosphate + H2O2 in the cytosol. 1.4.3.5 (Plastidal), encoded by cew:EKH84_20920.
- Pyridoxal + ATP ⇌ Pyridoxal phosphate + ADP + H+ in the cytosol. Rxnbwi-11.D (EC 2.7.1.35), encoded by rum:CK1_06630.
- PM + ATP ⇌ Pyridoxamine phosphate + ADP + H+ in the cytosol. 2.7.1.35 (Plastidal), encoded by rum:CK1_06630.
- H2O + O2 + Pyridoxamine phosphate → NH3 + Pyridoxal phosphate + H2O2 in the cytosol. 1.4.3.5 (Plastidal), encoded by cew:EKH84_20920.
- NADP + Pyridoxol ⇌ NADPH + H+ + Pyridoxal in the cytosol. PYRIDOXINE-4-DEHYDROGENASE-RXN (EC 1.1.1.65), encoded by gma:AciX8_4547.
- 4-(Phosphonooxy)-threonine + H2O → 4-Hydroxy-L-threonine + Phosphate in the cytosol. O-Phospho-4-hydroxy-L-threonine phospho-lyase (adding water) (EC 4.2.3.1), encoded by tpaf:A3L08_04545 or blab:EYS05_16900.
- O2 + Pyridoxol → H2O2 + Pyridoxal in the cytosol. Pyridoxine:oxygen oxidoreductase (deaminating) (EC 1.1.3.12, 1.4.3.5), encoded by cew:EKH84_20920.
- PM + H2O + O2 → NH3 + H2O2 + Pyridoxal in the cytosol. Pyridoxamine:oxygen oxidoreductase (deaminating) (EC 1.4.3.5), encoded by cew:EKH84_20920.
- NAD + 4-(Phosphonooxy)-threonine ⇌ 2-Amino-3-oxo-4-phosphonooxybutyrate + NADH + H+ in the cytosol. NAD-dependent threonine 4-phosphate dehydrogenase (EC 1.1.1.262), encoded by rhj:HZY79_12550.
- H+ + 2-Amino-3-oxo-4-phosphonooxybutyrate → 3-Amino-2-oxopropyl phosphate + CO2 in the cytosol. rxn05116, encoded by rhj:HZY79_12550.
- 4-(Phosphonooxy)-threonine + 2-Oxoglutarate ⇌ 2-Oxo-3-hydroxy-4-phosphobutanoate + L-Glutamate in the cytosol. O-Phospho-4-hydroxy-L-threonine:2-oxoglutarate aminotransferase (EC 2.6.1.52), encoded by rum:CK1_35900.

Genes: rum:CK1_06630, gma:AciX8_4547, tpaf:A3L08_04545, blab:EYS05_16900, cew:EKH84_20920, rhj:HZY79_12550, rum:CK1_35900